# Cardiolipin Biosynthesis CL(13:0/i-18:0/a-21:0/i-24:0) (SMP0198490)

Organism: Homo sapiens
Category: Metabolite Pathway / Metabolic

## Description
Cardiolipin (CL) is an important component of the inner mitochondrial membrane where it constitutes about 20% of the total lipid composition. It is essential for the optimal function of numerous enzymes that are involved in mitochondrial energy metabolism (Wikipedia). Cardiolipin biosynthesis occurs mainly in the mitochondria, but there also exists an alternative synthesis route for CDP-diacylglycerol that takes place in the endoplasmic reticulum. This second route may supplement this pathway. All membrane-localized enzymes are coloured dark green in the image. First, dihydroxyacetone phosphate (or glycerone phosphate) from glycolysis is used by the cytosolic enzyme glycerol-3-phosphate dehydrogenase [NAD(+)] to synthesize sn-glycerol 3-phosphate. Second, the mitochondrial outer membrane enzyme glycerol-3-phosphate acyltransferase esterifies an acyl-group to the sn-1 position of sn-glycerol 3-phosphate to form 1-acyl-sn-glycerol 3-phosphate (lysophosphatidic acid or LPA). Third, the enzyme 1-acyl-sn-glycerol-3-phosphate acyltransferase converts LPA into phosphatidic acid (PA or 1,2-diacyl-sn-glycerol 3-phosphate) by esterifying an acyl-group to the sn-2 position of the glycerol backbone. PA is then transferred to the inner mitochondrial membrane to continue cardiolipin synthesis. Fourth, magnesium-dependent phosphatidate cytidylyltransferase catalyzes the conversion of PA into CDP-diacylglycerol. Fifth, CDP-diacylglycerol--glycerol-3-phosphate 3-phosphatidyltransferase synthesizes phosphatidylglycerophosphate (PGP). Sixth, phosphatidylglycerophosphatase and protein-tyrosine phosphatase dephosphorylates PGP to form phosphatidylglycerol (PG). Last, cardiolipin synthase catalyzes the synthesis of cardiolipin by transferring a phosphatidyl group from a second CDP-diacylglycerol to PG. It requires a divalent metal cation cofactor.

## Reactions among these elements
1. Dihydroxyacetone phosphate + NADH => Glycerol 3-phosphate + NAD; catalysed by Glycerol-3-phosphate dehydrogenase [NAD(+)], cytoplasmic (GPD1)

## Proteins
Glycerol-3-phosphate dehydrogenase [NAD(+)], cytoplasmic (GPD1, P21695); 1-Acyl-sn-glycerol-3-phosphate acyltransferase epsilon (AGPAT5, Q9NUQ2); Phosphatidate cytidylyltransferase 2 (CDS2, O95674); CDP-diacylglycerol--glycerol-3-phosphate 3-phosphatidyltransferase, mitochondrial (PGS1, Q32NB8); Phosphatidylglycerophosphatase and protein-tyrosine phosphatase 1 (PTPMT1, Q8WUK0); Cardiolipin synthase (CRLS1, Q9UJA2); Glycerol-3-phosphate acyltransferase

## Genes in the diagram
GPAM

## Metabolites
CDP-DG(a-21:0/i-24:0); Coenzyme A; Cytidine monophosphate; Cytidine triphosphate; Dihydroxyacetone phosphate; Glycerol 3-phosphate; Hydrogen Ion; Isooctadecanoyl-CoA; NAD; NADH; PG(16:0/16:0); Phosphate; Pyrophosphate; Tridecanoyl-CoA; Water

## References
PMID 16678169, PMID 21173190, PMID 22409430, PMID 16460752, PMID 24549054, PMID 7772607, PMID 14702039, PMID 17974005